Methionine Biosynthesis in Mycobacterium tuberculosis H37Rv
Subsystem of Mycobacterium tuberculosis H37Rv SEED model (ModelSEED/ProjectNotebooks), a genome-scale metabolic model of Mycobacterium tuberculosis H37Rv. It holds 18 reactions and 16 genes.

- NADP + L-Homoserine <=> NADPH + H+ + L-Aspartate4-semialdehyde in the cytosol. L-Homoserine:NADP+ oxidoreductase (EC 1.1.1.3), encoded by peg.1296.
- Acetyl-CoA + L-Serine => CoA + O-Acetyl-L-serine in the cytosol. serine O-acetyltransferase (EC 2.3.1.30), encoded by peg.2337.
- H2S + O-Acetyl-L-serine => Acetate + H+ + L-Cysteine in the cytosol. O3-Acetyl-L-serine acetate-lyase (adding hydrogen sulfide) (EC 2.5.1.47), encoded by (peg.2336) or (peg.849).
- H2S2O3 + O-Acetyl-L-homoserine + trdrd <=> Acetate + Sulfite + Homocysteine + trdox in the cytosol. O-Acetyl-L-homoserine acetate-lyase (adding methanethiol) (EC 2.5.1.49), encoded by (peg.3343) or (peg.391).
- H2S2O3 + O-Acetyl-L-serine + trdrd <=> Acetate + Sulfite + L-Cysteine + trdox in the cytosol. cysteine synthase (Thiosulfate) (EC 4.2.99.8), encoded by (peg.2336) or (peg.849).
- H2O + L-Cysteine => NH3 + Pyruvate + H2S in the cytosol. L-Cysteine L-homocysteine-lyase (deaminating) (EC 4.4.1.1), encoded by peg.1081.
- H2S + O-Acetyl-L-homoserine => Acetate + H+ + Homocysteine in the cytosol. O-Acetyl-L-homoserine acetate-lyase (adding methanethiol) (EC 2.5.1.49), encoded by (peg.3343) or (peg.391).
- H2O + S-Adenosyl-homocysteine <=> Homocysteine + Adenosine in the cytosol. S-Adenosyl-L-homocysteine hydrolase (EC 3.3.1.1), encoded by peg.3251.
- Homocysteine + 5-Methyltetrahydrofolate <=> L-Methionine + Tetrahydrofolate in the cytosol. 5-Methyltetrahydrofolate:L-homocysteine S-methyltransferase (EC 2.1.1.13), encoded by peg.2126.
- Homocysteine + 5-Methyltetrahydropteroyltri-L-glutamate <=> L-Methionine + Tetrahydropteroyltri-L-glutamate in the cytosol. 5-Methyltetrahydropteroyltri-L-glutamate:L-homocysteine (EC 2.1.1.14), encoded by peg.1135.
- H2O + ATP + L-Methionine => Phosphate + PPi + S-Adenosyl-L-methionine in the cytosol. ATP:L-methione S-adenosyltransferase (EC 2.5.1.6), encoded by peg.1394.
- S-Adenosyl-L-methionine + Homocysteine => S-Adenosyl-homocysteine + L-Methionine + H+ in the cytosol. S-Adenosyl-L-methionine:L-homocysteine S-methyltransferase (EC 2.1.1.10), encoded by peg.2460.
- H2O + S-Adenosyl-homocysteine <=> Adenine + S-Ribosylhomocysteine in the cytosol. S-Adenosyl-L-homocysteine homocysteinylribohydrolase (EC 3.2.2.9), encoded by peg.91.
- L-Serine + Homocysteine <=> H2O + Cystathionine in the cytosol. L-Serine hydro-lyase (adding homocysteine) (EC 4.2.1.22), encoded by peg.1079.
- H2O + Cystathionine => NH3 + L-Cysteine + 2-Oxobutyrate in the cytosol. L-Cystathionine Lysteine-lyase (deaminating) (EC 4.4.1.1), encoded by peg.1081.
- H2S + O-Succinyl-L-homoserine <=> Succinate + H+ + Homocysteine in the cytosol. O-Succinyl-L-homoserine succinate-lyase (adding cysteine) (EC 2.5.1.48), encoded by (peg.3343) or (peg.391).
- ATP + L-Homoserine <=> ADP + O-Phospho-L-homoserine in the cytosol. ATP:L-homoserine O-phosphotransferase (EC 2.7.1.39), encoded by peg.1298.
- Acetyl-CoA + L-Homoserine => CoA + O-Acetyl-L-homoserine in the cytosol. Acetyl-CoA:L-homoserine O-acetyltransferase (EC 2.3.1.31), encoded by peg.3344.